SRR9220044.asm1 (Gibbons-Lab/2021_microbiome_course_data): Cell Envelope Biosynthesis
Organism: an organism or community that the file does not name
40 reactions and 26 genes.
The model file names no subsystems; reactions are grouped by the subsystem or pathway that their identifiers have in BiGG, VMH, KEGG or MetaCyc, so a group may be only a fragment of its pathway.

- (R)-3-Hydroxyoctanoyl-[acyl-carrier protein] => H2O + Trans-Oct-2-enoyl-[acyl-carrier protein] in the cytosol. 3-hydroxyacyl-[acyl-carrier-protein] dehydratase (n-C8:0) (EC 2.3.1.-, 2.3.1.85, 2.3.1.86, 4.2.1.58, 4.2.1.59, 4.2.1.61), encoded by k141_141_40.
- H+ + NADH + Trans-Oct-2-enoyl-[acyl-carrier protein] => NAD+ + Octanoyl-ACP (n-C8:0ACP) in the cytosol. Enoyl-[acyl-carrier-protein] reductase (NADH) (n-C8:0) (EC 2.3.1.-), encoded by k141_103_7.
- H2O + Octanoyl-ACP (n-C8:0ACP) => Acyl carrier protein + H+ + Octanoate (n-C8:0) in the cytosol. Fatty-acyl-ACP hydrolase (EC 3.1.2.21), no gene assigned.
- Acyl carrier protein + ATP + Tetradecenoate (n-C14:1) => AMP + Diphosphate + Cis-tetradec-7-enoyl-[acyl-carrier protein] (n-C14:1) in the cytosol. Acyl-[acyl-carrier-protein] synthetase  (n-C14:1) (EC 6.2.1.20), encoded by k141_219_40.
- H2O + Cis-tetradec-7-enoyl-[acyl-carrier protein] (n-C14:1) => Acyl carrier protein + H+ + Tetradecenoate (n-C14:1) in the cytosol. Fatty-acyl-ACP hydrolase (EC 3.1.2.14), encoded by k141_56_130.
- Acyl carrier protein + ATP + Hexadecenoate (n-C16:1) => AMP + Cis-hexadec-9-enoyl-[acyl-carrier protein] (n-C16:1) + Diphosphate in the cytosol. Acyl-[acyl-carrier-protein] synthetase  (n-C16:1), encoded by k141_219_40.
- H2O + Cis-hexadec-9-enoyl-[acyl-carrier protein] (n-C16:1) => Acyl carrier protein + H+ + Hexadecenoate (n-C16:1) in the cytosol. Fatty-acyl-ACP hydrolase (EC 3.1.2.14), encoded by k141_56_130.
- Acyl carrier protein + ATP + Dodecanoate (n-C12:0) => AMP + Dodecanoyl-ACP (n-C12:0ACP) + Diphosphate in the cytosol. Acyl-[acyl-carrier-protein] synthetase  (n-C12:0) (EC 6.2.1.), encoded by k141_219_40.
- Dodecanoyl-ACP (n-C12:0ACP) + H2O => Acyl carrier protein + Dodecanoate (n-C12:0) + H+ in the cytosol. Fatty-acyl-ACP hydrolase (EC 3.1.2.21), encoded by k141_56_130.
- Acyl carrier protein + ATP + Octanoate (n-C8:0) => AMP + Octanoyl-ACP (n-C8:0ACP) + Diphosphate in the cytosol. Acyl-[acyl-carrier-protein] synthetase  (n-C8:0) (EC 6.2.1.), encoded by k141_219_40.
- H+ + NADPH + Trans-Oct-2-enoyl-[acyl-carrier protein] => NADP+ + Octanoyl-ACP (n-C8:0ACP) in the cytosol. Enoyl-[acyl-carrier-protein] reductase (NADPH) (n-C8:0) (EC 2.3.1.86), encoded by k141_103_7.
- 2 D-Alanine + ATP <=> ADP + D-Alanyl-D-alanine + H+ + Phosphate in the cytosol. D-alanine-D-alanine ligase (reversible) (EC 6.3.2.4), encoded by k141_99_55.
- D-Alanyl-D-alanine + ATP + UDP-N-acetylmuramoyl-L-alanyl-D-gamma-glutamyl-meso-2,6-diaminopimelate => ADP + H+ + Phosphate + UDP-N-acetylmuramoyl-L-alanyl-D-glutamyl-meso-2,6-diaminopimeloyl-D-alanyl-D-alanine in the cytosol. UDP-N-acetylmuramoyl-L-alanyl-D-glutamyl-meso-2,6-diaminopimeloyl-D-alanyl-D-alanine synthetase (EC 6.3.2.10), encoded by k141_99_56.
- Undecaprenyl phosphate + UDP-N-acetylmuramoyl-L-alanyl-D-glutamyl-meso-2,6-diaminopimeloyl-D-alanyl-D-alanine => Undecaprenyl-diphospho-N-acetylmuramoyl-L-alanyl-D-glutamyl-meso-2,6-diaminopimeloyl-D-alanyl-D-alanine + UMP in the cytosol. Phospho-N-acetylmuramoyl-pentapeptide-transferase (meso-2,6-diaminopimelate) (EC 2.7.8.13), encoded by k141_133_12.
- UDP-N-acetyl-D-glucosamine + Undecaprenyl-diphospho-N-acetylmuramoyl-L-alanyl-D-glutamyl-meso-2,6-diaminopimeloyl-D-alanyl-D-alanine => H+ + Undecaprenyl-diphospho-N-acetylmuramoyl-(N-acetylglucosamine)-L-ala-D-glu-meso-2,6-diaminopimeloyl-D-ala-D-ala + UDP in the cytosol. UDP-N-acetylglucosamine-N-acetylmuramyl-(pentapeptide)pyrophosphoryl-undecaprenol N-acetylglucosamine transferase (EC 2.4.1.227), encoded by k141_133_10.
- Dodecanoyl-CoA (n-C12:0CoA) + H2O => CoA + Dodecanoate (n-C12:0) + H+ in the cytosol. Fatty-acid-CoA thioesterase (dodecanoate) (EC 3.1.2.2), no gene assigned.
- H2O + Tetradecanoyl-CoA (n-C14:0CoA) => CoA + H+ + Tetradecanoate (n-C14:0) in the cytosol. Fatty-acid-CoA thioesterase (tetradecanoate) (EC 3.1.2.2), no gene assigned.
- H2O + Palmitoyl-CoA (n-C16:0CoA) => CoA + H+ + Hexadecanoate (n-C16:0) in the cytosol. Fatty-acid-CoA thioesterase (hexadecanoate) (EC 3.1.2.2, 3.1.2.22), no gene assigned.
- H2O + Stearoyl-CoA (n-C18:0CoA) => CoA + H+ + Octadecanoate (n-C18:0) in the cytosol. Fatty-acid-CoA thioesterase (octadecanoate) (EC 3.1.2.2), no gene assigned.
- H2O + Octadecenoyl-CoA (n-C18:1CoA) => CoA + H+ + Octadecenoate (n-C18:1) in the cytosol. Fatty-acid-CoA thioesterase (octadecenoate), no gene assigned.
- ATP [cytosol] + CoA [cytosol] + H+ [periplasm] + Tetradecenoate (n-C14:1) [periplasm] => AMP [cytosol] + H+ [cytosol] + Diphosphate [cytosol] + Tetradecenoyl-CoA (n-C14:1CoA) [cytosol]. Fatty-acid-CoA ligase (tetradecenoate transport via vectoral Co-A coupling), no gene assigned.
- H2O + Tetradecenoyl-CoA (n-C14:1CoA) => CoA + H+ + Tetradecenoate (n-C14:1) in the cytosol. Fatty-acid-CoA thioesterase (tetradecenoate), no gene assigned.
- ATP [cytosol] + CoA [cytosol] + H+ [periplasm] + Hexadecenoate (n-C16:1) [periplasm] => AMP [cytosol] + H+ [cytosol] + Hexadecenoyl-CoA (n-C16:1CoA) [cytosol] + Diphosphate [cytosol]. Fatty-acid-CoA ligase (hexadecenoate transport via vectoral Co-A coupling), no gene assigned.
- H2O + Hexadecenoyl-CoA (n-C16:1CoA) => CoA + H+ + Hexadecenoate (n-C16:1) in the cytosol. Fatty-acid-CoA thioesterase (hexadecenoate), no gene assigned.
- Acetyl-CoA + D-Glucosamine 1-phosphate => N-Acetyl-D-glucosamine 1-phosphate + CoA + H+ in the cytosol. Glucosamine-1-phosphate N-acetyltransferase (EC 2.3.1.157, 2.3.1.4), encoded by k141_79_20.
- N-Acetyl-D-glucosamine 1-phosphate + H+ + UTP => Diphosphate + UDP-N-acetyl-D-glucosamine in the cytosol. UDP-N-acetylglucosamine diphosphorylase (EC 2.7.7.23), encoded by k141_79_20.
- Phosphoenolpyruvate + UDP-N-acetyl-D-glucosamine => Phosphate + UDP-N-acetyl-3-O-(1-carboxyvinyl)-D-glucosamine in the cytosol. UDP-N-acetylglucosamine 1-carboxyvinyltransferase (EC 2.5.1.7), encoded by k141_166_2 or k141_52_11.
- H+ + NADPH + UDP-N-acetyl-3-O-(1-carboxyvinyl)-D-glucosamine => NADP+ + UDP-N-acetylmuramate in the cytosol. UDP-N-acetylenolpyruvoylglucosamine reductase (EC 1.3.1.98), encoded by k141_123_13.
- L-Alanine + ATP + UDP-N-acetylmuramate => ADP + H+ + Phosphate + UDP-N-acetylmuramoyl-L-alanine in the cytosol. UDP-N-acetylmuramoyl-L-alanine synthetase (EC 6.3.2.8), encoded by k141_154_42.
- ATP + D-Glutamate + UDP-N-acetylmuramoyl-L-alanine => ADP + H+ + Phosphate + UDP-N-acetylmuramoyl-L-alanyl-D-glutamate in the cytosol. UDP-N-acetylmuramoyl-L-alanyl-D-glutamate synthetase (EC 6.3.2.9), encoded by k141_133_11.
- Meso-2,6-Diaminoheptanedioate + ATP + UDP-N-acetylmuramoyl-L-alanyl-D-glutamate => ADP + H+ + Phosphate + UDP-N-acetylmuramoyl-L-alanyl-D-gamma-glutamyl-meso-2,6-diaminopimelate in the cytosol. UDP-N-acetylmuramoyl-L-alanyl-D-glutamyl-meso-2,6-diaminopimelate synthetase (EC 6.3.2.13), encoded by k141_133_11 or k141_33_43 or k141_99_56.
- D-Glucose 1-phosphate + H+ + UTP => Diphosphate + UDPglucose in the cytosol. UTP-glucose-1-phosphate uridylyltransferase (irreversible) (EC 2.7.7.64, 2.7.7.9), encoded by k141_130_17 or k141_166_35 or k141_172_10.
- D-Fructose 6-phosphate + L-Glutamine => D-Glucosamine 6-phosphate + L-Glutamate in the cytosol. Glutamine-fructose-6-phosphate transaminase (EC 2.6.1.16), encoded by k141_121_13 or k141_143_2.
- D-Glucosamine 1-phosphate <=> D-Glucosamine 6-phosphate in the cytosol. Phosphoglucosamine mutase (EC 5.4.2.10), encoded by k141_2_4 or k141_64_30.
- D-Glutamate <=> L-Glutamate in the cytosol. Glutamate racemase (EC 5.1.1.3), encoded by k141_103_13.
- H2O + 1D-myo-Inositol 1-phosphate => Myo-Inositol + Phosphate in the cytosol. Myo-inositol 1-phosphatase (EC 3.1.3.25), encoded by k141_73_50.
- H2O + Undecaprenyl diphosphate => H+ + Phosphate + Undecaprenyl phosphate in the cytosol. Undecaprenyl-diphosphatase, encoded by k141_101_11 or k141_73_26.
- H2O + Undecaprenyl diphosphate => H+ + Phosphate + Undecaprenyl phosphate in the extracellular space. Undecaprenyl-diphosphatase (periplasm), encoded by k141_73_26.
- GDP-D-mannose + H2O => GMP + 2 H+ + D-Mannose 1-phosphate in the cytosol. GDP-mannose phyrophosphatase (EC 3.6.1.-, 3.6.1.21), no gene assigned.
- GDP + H+ + D-Mannose 1-phosphate => GDP-D-mannose + Phosphate in the cytosol. Mannose-1-phosphate guanylyltransferase (GDP) (EC 2.7.7.22), encoded by k141_172_10.

Genes: k141_141_40, k141_219_40, k141_99_55, k141_103_7, k141_56_130, k141_79_20, k141_130_17, k141_166_35, k141_172_10, k141_121_13, k141_143_2, k141_103_13, k141_73_50, k141_133_12, k141_2_4, k141_64_30, k141_133_11, k141_33_43, k141_99_56, k141_166_2, k141_52_11, k141_133_10, k141_154_42, k141_123_13, k141_101_11, k141_73_26